Gut microbiome atlas model msp_0821: Steroid hormone biosynthesis
Organism: [Firmicutes] bacterium CAG:313 (metagenomic species pangenome msp_0821)
17 reactions.
The model file names no subsystems; reactions are grouped by the subsystem or pathway that their identifiers have in BiGG, VMH, KEGG or MetaCyc, so a group may be only a fragment of its pathway.

1. Testosterone:NAD+ oxidoreductase, EC 1.1.1.51, 1.1.1.63, 1.1.1.239
   NADH + H+ + Androstenedione => NAD + Testosterone  (cytosol)

2. 5alpha-pregnane-3,20-dione:NADP+ 5-oxidoreductase, EC 1.3.1.30
   NADPH + H+ + Progesterone => NADP + 5alpha-Pregnane-3,20-dione  (cytosol)

3. 3beta-Hydroxyandrost-5-en-17-one 3-sulfate sulfohydrolase, EC 3.1.6.2
   H2O + Dehydroepiandrosterone sulfate => Sulfate + H+ + DHA  (cytosol)

4. Cholesterol-sulfate sulfohydrolase, EC 3.1.6.2
   Sulfate + Cholesterol <=> H2O + Cholesterol sulfate  (cytosol)

5. Pregnenolone-sulfate sulfohydrolase, EC 3.1.6.2
   Sulfate + Pregnenolone <=> H2O + Pregnenolone sulfate  (cytosol)

6. Estrone 3-sulfate sulfohydrolase, EC 3.1.6.1
   H2O + Estrone 3-sulfate => Sulfate + H+ + Estrone  (cytosol)

7. Estradiol-17beta:NAD+ 17-oxidoreductase, EC 1.1.1.51, 1.1.1.62
   NADH + H+ + Estrone => NAD + Estradiol  (cytosol)

8. Estradiol-17beta:NADP+ 17-oxidoreductase, EC 1.1.1.51, 1.1.1.62
   NADPH + H+ + Estrone => NADP + Estradiol  (cytosol)

9. Cortolone:NAD+ oxidoreductase, EC 1.1.1.53
   NADH + H+ + Urocortisone => NAD + Cortolone  (cytosol)

10. Cortol:NAD+ oxidoreductase, EC 1.1.1.53
   NADH + H+ + Urocortisol => NAD + Cortol  (cytosol)

11. 3alpha,20alpha,21-Trihydroxy-5beta-pregnane-11-one:NAD+, EC 1.1.1.53
   NADH + H+ + 5beta-Pregnane-3alpha,21-diol-11,20-dione => NAD + 3alpha,20alpha,21-Trihydroxy-5beta-pregnane-11-one  (cytosol)

12. Pregnanediol:NAD+ oxidoreductase, EC 1.1.1.53
   NADH + H+ + 3alpha-Hydroxy-5beta-pregnane-20-one => NAD + Diol  (cytosol)

13. 5alpha-Dihydrodeoxycorticosterone:NADP+ 5-oxidoreductase, EC 1.3.1.30
   NADPH + H+ + DOC <=> NADP + Allopregnane-21-ol-3,20-dione  (cytosol)

14. Estriol:NAD+ 17-oxidoreductase, EC 1.1.1.62
   NADH + H+ + 16alpha-Hydroxyestrone => NAD + Estriol  (cytosol)

15. Estriol:NADP+ 17-oxidoreductase, EC 1.1.1.62
   NADP + Estriol <=> NADPH + H+ + 16alpha-Hydroxyestrone  (cytosol)

16. 11beta,17beta-dihydroxy-4-androsten-3-one:NAD+ 17-oxidoreductase, EC 1.1.1.62
   NADH + H+ + 4-Androsten-11beta-ol-3,17-dione => NAD + 11beta-Hydroxytestosterone  (cytosol)

17. 11beta,17beta-dihydroxy-4-androsten-3-one:NADP+ 17-oxidoreductase, EC 1.1.1.62
   NADP + 11beta-Hydroxytestosterone <=> NADPH + H+ + 4-Androsten-11beta-ol-3,17-dione  (cytosol)